Parabacteroides merdae ATCC 43184 (cgj-tang/MAMBO_MCMC_run): Transport, extracellular
Organism: Parabacteroides merdae ATCC 43184
71 reactions and 25 genes.
The model file names no subsystems; reactions are grouped by the subsystem or pathway that their identifiers have in BiGG, VMH, KEGG or MetaCyc, so a group may be only a fragment of its pathway.

1. 1,2 diacylglycerol transport (extracellular to cytoplasm, n-C18:0) (12DGR180ti)
   1,2-Diacyl-sn-glycerol (dioctadecanoyl, n-C18:0) [extracellular] -> 1,2-Diacyl-sn-glycerol (dioctadecanoyl, n-C18:0) [cytosol]

2. meso-2,6-Diaminoheptanedioate transport via proton symport, reversible (26DAPt2r)
   meso-2,6-Diaminoheptanedioate [extracellular] + proton [extracellular] <-> meso-2,6-Diaminoheptanedioate [cytosol] + proton [cytosol]

3. 2-Oxobutanoate transport via proton symport, reversible (2OBUTt2r)
   2-Oxobutanoate [extracellular] + proton [extracellular] <-> 2-Oxobutanoate [cytosol] + proton [cytosol]

4. 4-Hydroxybenzoate transport via proton symport (4HBZt2)
   4-hydroxybenzoate [extracellular] + proton [extracellular] <-> 4-hydroxybenzoate [cytosol] + proton [cytosol]

5. N-acetyl-D-mannosamine proton symport (ACMANAtr)
   N-acetyl-D-mannosamine [extracellular] + proton [extracellular] <-> N-acetyl-D-mannosamine [cytosol] + proton [cytosol]

6. acetate transporter (ACtr)
   acetate [extracellular] <-> acetate [cytosol]

7. adenine transport in via proton symport, reversible (ADEt2r)
   Adenine [extracellular] + proton [extracellular] <-> Adenine [cytosol] + proton [cytosol]

8. adenosine transport CNT3 (ADNCNT3tc)
   Adenosine [extracellular] + proton [extracellular] <-> Adenosine [cytosol] + proton [cytosol]
   Genes: 0000000.0.peg.2863 [g53]

9. L-arganine reversible transport via proton symport (ARGt2r)
   L-argininium(1+) [extracellular] + proton [extracellular] <-> L-argininium(1+) [cytosol] + proton [cytosol]

10. Biotin transport via ABC system (BTNabc)
   ATP [cytosol] + Biotin [extracellular] + Water [cytosol] -> ADP [cytosol] + Biotin [cytosol] + proton [cytosol] + hydrogenphosphate [cytosol]

11. Cob(1)alamin transport via ABC system (CBL1abc), EC 3.6.3.33
   ATP [cytosol] + Cob(I)alamin [extracellular] + Water [cytosol] -> ADP [cytosol] + Cob(I)alamin [cytosol] + proton [cytosol] + hydrogenphosphate [cytosol]
   Genes: (0000000.0.peg.1650 [g57] and 0000000.0.peg.2555 [g58] and 0000000.0.peg.2556 [g59] and 0000000.0.peg.45 [g60]) or (0000000.0.peg.1650 [g57] and 0000000.0.peg.45 [g60]) or (0000000.0.peg.2555 [g58] and 0000000.0.peg.2556 [g59])

12. L-cysteinylglycine transport via ABC system (CGLYabc)
   ATP [cytosol] + L-cysteinylglycine [extracellular] + Water [cytosol] -> ADP [cytosol] + L-cysteinylglycine [cytosol] + proton [cytosol] + hydrogenphosphate [cytosol]

13. chorismate transport in/out via proton symport (CHORt)
   chorismate [extracellular] + proton [extracellular] <-> chorismate [cytosol] + proton [cytosol]

14. Chitobiose transport via ABC system (CHTBSabc)
   ATP [cytosol] + N,N-diacetylchitobiose [extracellular] + Water [cytosol] -> ADP [cytosol] + N,N-diacetylchitobiose [cytosol] + proton [cytosol] + hydrogenphosphate [cytosol]

15. CO2 transporter via diffusion (CO2t)
   carbon dioxide [extracellular] <-> carbon dioxide [cytosol]

16. L-cysteine reversible transport via proton symport (CYSt2r)
   L-cysteine [extracellular] + proton [extracellular] <-> L-cysteine [cytosol] + proton [cytosol]

17. cytidine transport in via proton symport, reversible (CYTDt2r)
   Cytidine [extracellular] + proton [extracellular] <-> Cytidine [cytosol] + proton [cytosol]
   Genes: 0000000.0.peg.2863 [g53]

18. deoxyadenosine transport in via proton symport reversible (DADNt2r)
   2-deoxyadenosine [extracellular] + proton [extracellular] <-> 2-deoxyadenosine [cytosol] + proton [cytosol]
   Genes: 0000000.0.peg.2863 [g53]

19. deoxycytidine transport in via proton symport reversible (DCYTt2r)
   Deoxycytidine [extracellular] + proton [extracellular] <-> Deoxycytidine [cytosol] + proton [cytosol]
   Genes: 0000000.0.peg.2863 [g53]

20. Fatty acid (dodecanoate) transport via facilitated irreversible diffusion (DDCAt)
   laurate [extracellular] <-> laurate [cytosol]

21. deoxyguanosine transport in via proton symport (DGSNt2)
   Deoxyguanosine [extracellular] + proton [extracellular] -> Deoxyguanosine [cytosol] + proton [cytosol]
   Genes: 0000000.0.peg.2863 [g53]

22. deoxyinosine transport in via proton symport (DINSt2)
   Deoxyinosine [extracellular] + proton [extracellular] -> Deoxyinosine [cytosol] + proton [cytosol]
   Genes: 0000000.0.peg.2863 [g53]

23. deoxyuridine transport in via proton symport (DURIt2)
   Deoxyuridine [extracellular] + proton [extracellular] -> Deoxyuridine [cytosol] + proton [cytosol]
   Genes: 0000000.0.peg.2863 [g53]

24. D-lactate transport via proton symport (D_LACt2)
   proton [extracellular] + (R)-lactate [extracellular] <-> proton [cytosol] + (R)-lactate [cytosol]

25. Folate transport via ECF transporter (FOLabc)
   ATP [cytosol] + Folate [extracellular] + Water [cytosol] -> ADP [cytosol] + Folate [cytosol] + proton [cytosol] + hydrogenphosphate [cytosol]

26. formate transport via diffusion (FORt)
   Formate [extracellular] <-> Formate [cytosol]

27. Glycoaldehydye reversible transport (GCALDt)
   glycolaldehyde [extracellular] <-> glycolaldehyde [cytosol]

28. glycolate transport via proton symport, reversible (GLYCLTt2r)
   glycolate [extracellular] + proton [extracellular] <-> glycolate [cytosol] + proton [cytosol]

29. glycerol transport via channel (GLYCt), EC 1.1.3.15
   Glycerol [cytosol] <-> Glycerol [extracellular]

30. hydrolysis of Glycylleucine in the small intestine for cellular uptake (GLYLEUHYDROc), EC 3.4.11.2
   Glycylleucine + Water <-> Glycine + L-leucine  (cytosol)
   Genes: 0000000.0.peg.1080 [g88] or 0000000.0.peg.1489 [g89] or 0000000.0.peg.1862 [g90] or 0000000.0.peg.539 [g91] or 0000000.0.peg.667 [g92]

31. hydrolysis of Prolylglycine in the small intestine for cellular uptake (GLYPROPRO1c), EC 3.4.13.18
   Glycylproline + Water <-> Glycine + L-proline  (cytosol)
   Genes: 0000000.0.peg.1080 [g88] or 0000000.0.peg.1489 [g89] or 0000000.0.peg.1862 [g90] or 0000000.0.peg.539 [g91] or 0000000.0.peg.667 [g92]

32. glycine reversible transport via proton symport (GLYt2r)
   Glycine [extracellular] + proton [extracellular] <-> Glycine [cytosol] + proton [cytosol]

33. proline transporter (PROt4r)
   Sodium [extracellular] + L-proline [extracellular] <-> Sodium [cytosol] + L-proline [cytosol]
   Genes: 0000000.0.peg.1916 [g536]

34. Guanine transport (GUAt), EC 1.11.1.9
   Guanine [extracellular] <-> Guanine [cytosol]

35. guanine transport in via proton symport (GUAt2)
   Guanine [extracellular] + proton [extracellular] -> Guanine [cytosol] + proton [cytosol]

36. H2O transport via diffusion (H2Ot)
   Water [extracellular] <-> Water [cytosol]

37. h2s transport (diffusion) (H2St)
   Hydrogen sulfide [extracellular] <-> Hydrogen sulfide [cytosol]

38. fatty acid transport via diffusion (HDCAtr)
   Hexadecanoate (n-C16:0) [extracellular] <-> Hexadecanoate (n-C16:0) [cytosol]

39. Mercury (Hg+2) ABC transporter (HG2abc)
   ATP [cytosol] + Water [cytosol] + Hg2+ [cytosol] -> ADP [cytosol] + proton [cytosol] + Hg2+ [extracellular] + hydrogenphosphate [cytosol]
   Genes: 0000000.0.peg.182 [g156] or 0000000.0.peg.1975 [g157]

40. H+/K+ gastric/non-gastric P-ATPase and ABC ATPase (HKt), EC 3.6.3.10
   ATP [cytosol] + Water [cytosol] + potassium [extracellular] -> ADP [cytosol] + proton [extracellular] + potassium [cytosol] + hydrogenphosphate [cytosol]
   Genes: 0000000.0.peg.3552 [g349] and 0000000.0.peg.3553 [g350] and 0000000.0.peg.3554 [g351]

41. Hypoxanthine transport irreversible (HYXNti)
   Hypoxanthine [extracellular] -> Hypoxanthine [cytosol]
   Genes: 0000000.0.peg.2829 [g361]

42. Isobutyrate transport via proton symport (ISOBUTt2r)
   proton [extracellular] + Isobutyrate, 2-Methylpropanoate [extracellular] <-> proton [cytosol] + Isobutyrate, 2-Methylpropanoate [cytosol]

43. Isocaproate transport via proton symport (ISOCAPRt2r)
   proton [extracellular] + Isocaproate [extracellular] <-> proton [cytosol] + Isocaproate [cytosol]

44. Isovalerate transport via proton symport (ISOVALt2r)
   proton [extracellular] + Isovalerate, 3-Methylbutanoate [extracellular] <-> proton [cytosol] + Isovalerate, 3-Methylbutanoate [cytosol]

45. Nicotinic acid transport by proton symport reversible (NACt2r)
   proton [cytosol] + Nicotinate [cytosol] <-> proton [extracellular] + Nicotinate [extracellular]

46. sodium proton antiporter (H:NA is 1:1) (NAt3_1)
   proton [extracellular] + Sodium [cytosol] <-> proton [cytosol] + Sodium [extracellular]
   Genes: 0000000.0.peg.2278 [g444]

47. Nicotinamide transport by proton symport reversible (NCAMt2r)
   proton [cytosol] + Nicotinamide [cytosol] <-> proton [extracellular] + Nicotinamide [extracellular]

48. NH4tb, EC 3.2.1.18
   Ammonium [extracellular] <-> Ammonium [cytosol]

49. o2 transport (diffusion) (O2t), EC 3.1.3.5
   O2 [extracellular] <-> O2 [cytosol]

50. fatty acid transport via diffusion (OCDCAtr)
   octadecanoate (n-C18:0) [extracellular] <-> octadecanoate (n-C18:0) [cytosol]

51. fatty acid transport via diffusion (OCDCEAtr)
   octadecenoate (n-C18:1) [extracellular] <-> octadecenoate (n-C18:1) [cytosol]

52. orntithine reversible transport in via proton symport (ORNt2r)
   proton [extracellular] + Ornithine [extracellular] <-> proton [cytosol] + Ornithine [cytosol]

53. Lead (Pb+2) ABC transporter (PBt)
   ATP [cytosol] + Water [cytosol] + Lead [cytosol] -> ADP [cytosol] + proton [cytosol] + Lead [extracellular] + hydrogenphosphate [cytosol]
   Genes: 0000000.0.peg.182 [g156] or 0000000.0.peg.1975 [g157]

54. PIt6b, EC 3.2.1.18
   proton [extracellular] + hydrogenphosphate [extracellular] <-> proton [cytosol] + hydrogenphosphate [cytosol]
   Genes: 0000000.0.peg.2730 [g513]

55. PIt7ir
   3 Sodium [extracellular] + hydrogenphosphate [extracellular] -> 3 Sodium [cytosol] + hydrogenphosphate [cytosol]
   Genes: 0000000.0.peg.223 [g514]

56. Propionate transport via proton symport reversible (PPAt2r)
   proton [cytosol] + propionate [cytosol] <-> proton [extracellular] + propionate [extracellular]

57. Diphosphate export via proton symport (PPIt2e)
   proton [cytosol] + Diphosphate [cytosol] -> proton [extracellular] + Diphosphate [extracellular]
   Genes: 0000000.0.peg.2730 [g513]

58. pyridoxamine transport via diffusion (PYDAMtr), EC 4.2.3.12
   Pyridoxamine [extracellular] <-> Pyridoxamine [cytosol]
   Genes: 411477.4.peg.2316 [g248]

59. pyridoxine transport via diffusion (PYDXNtr), EC 3.4.2.1
   Pyridoxine [extracellular] <-> Pyridoxine [cytosol]
   Genes: 411477.4.peg.2316 [g248]

60. Pyridoxal transport (PYDXtr), EC 3.4.2.1
   Pyridoxal [extracellular] <-> Pyridoxal [cytosol]
   Genes: 411477.4.peg.2316 [g248]

61. L-rhamnose transport via proton symport (RMNt2)
   proton [extracellular] + L-Rhamnose [extracellular] <-> proton [cytosol] + L-Rhamnose [cytosol]
   Genes: 0000000.0.peg.2000 [g560] or 0000000.0.peg.2347 [g561]

62. Siroheme transport via ABC system (SHEMEabc)
   ATP [cytosol] + Water [cytosol] + Siroheme [extracellular] -> ADP [cytosol] + proton [cytosol] + hydrogenphosphate [cytosol] + Siroheme [cytosol]

63. stachyose transport via ABC system (import) (STYSabc)
   ATP [cytosol] + Water [cytosol] + Stachyose [extracellular] -> ADP [cytosol] + proton [cytosol] + hydrogenphosphate [cytosol] + Stachyose [cytosol]

64. succinate transport via proton symport (SUCCt2r)
   proton [extracellular] + Succinate [extracellular] <-> proton [cytosol] + Succinate [cytosol]

65. sucrose transport in via proton symport (SUCRt2)
   proton [extracellular] + Sucrose [extracellular] -> proton [cytosol] + Sucrose [cytosol]

66. thymidine transport in via proton symport reversible (THMDt2r)
   proton [extracellular] + Thymidine [extracellular] <-> proton [cytosol] + Thymidine [cytosol]
   Genes: 0000000.0.peg.2863 [g53]

67. tetradecanoate (transport) (TTDCAtr)
   tetradecanoate (n-C14:0) [extracellular] <-> tetradecanoate (n-C14:0) [cytosol]

68. Urea transport via facilitate diffusion (UREAt), EC 2.7.4.14
   Urea [extracellular] <-> Urea [cytosol]

69. uridine transport in via proton symport reversible (URIt2r)
   proton [extracellular] + Uridine [extracellular] <-> proton [cytosol] + Uridine [cytosol]
   Genes: 0000000.0.peg.2863 [g53]

70. D-xylose reversible transport (XYLt), EC 1.1.1.204
   aldehydo-D-xylose [extracellular] <-> aldehydo-D-xylose [cytosol]
   Genes: 0000000.0.peg.828 [g655]

71. Major Facilitator(MFS) TCDB:2.A.1.14.6 (r2137)
   Chloride [extracellular] <-> Chloride [cytosol]
   Genes: 0000000.0.peg.2509 [g764]